Path2Models BMID000000141987: Steroid hormone biosynthesis
Organism: Acinetobacter calcoaceticus (strain PHEA-2)
6 reactions and 1 gene.
The model assigns no subsystems; reactions are grouped by the KEGG pathway of their KEGG reaction, so a group may be only a fragment of its pathway. Arrows are two-way because the pipeline did not curate directions.

reaction | equation | compartment | EC | gene rule | PMID
19-oxotestosterone,reduced-flavoprotein:oxygen oxidoreductase (aromatizing, formate-forming) | H2O + an oxidized flavoprotein + 17beta-estradiol + formate <=> a reduced flavoprotein + 19-oxo-testosterone + dioxygen | intracellular | 1.14.14.1 | MetaCyc_GH86_833_MONOMER | -
testosterone,reduced-flavoprotein:oxygen 19-oxidoreductase | H2O + an oxidized flavoprotein + 19-hydroxytestosterone <=> a reduced flavoprotein + testosterone + dioxygen | intracellular | 1.14.14.1 | MetaCyc_GH86_833_MONOMER | -
androstenedione,reduced-flavoprotein:oxygen 19-oxidoreductase | H2O + an oxidized flavoprotein + 19-hydroxyandrost-4-ene-3,17-dione <=> a reduced flavoprotein + androstenedione + dioxygen | intracellular | 1.14.14.1 | MetaCyc_GH86_833_MONOMER | -
19-hydroxytestosterone,reduced-flavoprotein:oxygen 19-oxidoreductase | 2 H2O + an oxidized flavoprotein + 19-oxo-testosterone <=> a reduced flavoprotein + 19-hydroxytestosterone + dioxygen | intracellular | 1.14.14.1 | MetaCyc_GH86_833_MONOMER | -
19-hydroxyandrostenedione,reduced-flavoprotein:oxygen 19-oxidoreductase | 2 H2O + an oxidized flavoprotein + 3,17-dioxoandrost-4-en-19-al <=> a reduced flavoprotein + dioxygen + 19-hydroxyandrost-4-ene-3,17-dione | intracellular | 1.14.14.1 | MetaCyc_GH86_833_MONOMER | -
19-oxoandrostenedione,reduced-flavoprotein:oxygen oxidoreductase (aromatizing, formate-forming) | H2O + an oxidized flavoprotein + estrone + formate <=> a reduced flavoprotein + 3,17-dioxoandrost-4-en-19-al + dioxygen | intracellular | 1.14.14.1 | MetaCyc_GH86_833_MONOMER | -